AGORA2 Helicobacter pylori Hp H 29: Methionine and cysteine metabolism
Organism: Helicobacter pylori Hp H 29
13 reactions and 12 genes.
Reactions are grouped by the subsystem they have in other AGORA2 strains.

1. 3-Mercaptopyruvate Sulfurtransferase, EC 2.8.1.2
   hydrogen cyanide + 3-mercaptopyruvate → proton + Pyruvate + thiocyanate  (cytoplasm)
   Genes: WP_001155630.1 or AYS19_RS00020 or WP_000376965.1
   KEGG R03106; MetaNetX MNXR101422

2. L-methionine-S-oxide reductase, reversible, EC 1.8.4.13, 1.8.4.14
   L-Methionine Sulfoxide + Reduced thioredoxin ⇌ Water + L-methionine + Oxidized thioredoxin  (cytoplasm)
   Genes: AYS19_RS01525
   MetaNetX MNXR83306

3. Methionine Adenosyltransferase, EC 2.5.1.6
   ATP + Water + L-methionine → S-Adenosyl-L-methionine + hydrogenphosphate + Diphosphate  (cytoplasm)
   Genes: AYS19_RS01370
   Rhea 21083; KEGG R00177; MetaNetX MNXR101407

4. S-adenosyl-L-methionine:S-adenosyl-L-methionine 3-amino-3-carboxypropyltransferase
   3 S-Adenosyl-L-methionine ⇌ 3 5-Methylthioadenosine + 4 proton + Nicotianamine  (cytoplasm)
   Genes: WP_001880186.1

5. cysteine synthase (Thiosulfate), EC 2.5.1.47
   O-Acetyl-L-serine + Reduced thioredoxin + thiosulfate(2-) ⇌ Acetate + L-cysteine + proton + Sulfite + Oxidized thioredoxin  (cytoplasm)
   Genes: WP_001880186.1
   MetaNetX MNXR82091

6. Cysteine Desulfhydrase, EC 4.4.1.1
   L-cysteine + Water → Hydrogen sulfide + Ammonium + Pyruvate  (cytoplasm)
   Genes: AYS19_RS00950 or WP_001242799.1
   MetaNetX MNXR82085

7. cysteine synthase, EC 2.5.1.47
   O-Acetyl-L-serine + Hydrogen sulfide → Acetate + L-cysteine + proton  (cytoplasm)
   Genes: 992042.3.195_8.peg
   MetaNetX MNXR30965

8. 3-Mercaptopyruvate:Cyanide Sulfurtransferase, EC 2.8.1.2
   3-mercaptopyruvate + Sulfite → Pyruvate + thiosulfate(2-)  (cytoplasm)
   Genes: AYS19_RS00020 or WP_001155630.1 or WP_000376965.1
   Rhea 21743; KEGG R03105

9. S-ribosylhomocysteine cleavage enzyme, EC 4.4.1.21
   S-Ribosyl-L-homocysteine → 4,5-dihydroxy-2,3-pentanedione + L-homocysteine  (cytoplasm)
   Genes: AYS19_RS00945
   MetaNetX MNXR4623

10. Cystathionine Beta-Synthase, EC 4.2.1.22
   L-homocysteine + L-serine → L-cystathionine + Water  (cytoplasm)
   Genes: 992042.3.195_8.peg
   Rhea 10115; KEGG R01290; MetaNetX MNXR97019

11. Cystathionine G-Lyase, EC 4.4.1.1
   L-cystathionine + Water → 2-Oxobutanoate + L-cysteine + Ammonium  (cytoplasm)
   Genes: AYS19_RS00950
   Rhea 14008; KEGG R01001; MetaNetX MNXR97012

12. Serine acetyltransferase (EC 2.3.1.30)
   Acetyl-CoA + L-serine → O-Acetyl-L-serine + Coenzyme A  (cytoplasm)
   Genes: 992042.3.1315_1.peg
   MetaNetX MNXR4808

13. L-Serine Ammonia-Lyase Ec:4.3.1.17
   L-serine → Ammonium + Pyruvate  (cytoplasm)
   Genes: AYS19_RS01060 and AYS19_RS01060
   MetaNetX MNXR84190

Genes: WP_001880186.1, AYS19_RS00950, WP_001242799.1, 992042.3.195_8.peg, AYS19_RS00020, WP_001155630.1, WP_000376965.1, AYS19_RS01370, AYS19_RS01525, AYS19_RS00945, 992042.3.1315_1.peg, AYS19_RS01060